One subsystem of blankName (saracardoso/Metabolic_Models), a genome-scale metabolic model of Homo sapiens: 6 reactions and 13 genes.

1. MAR06509, EC 3.6.1.9, 3.6.1.18
   FAD + H2O → AMP + FMN + 2 H+  (cytosol)
   Genes: ENPP3 or ENPP1
   Evidence: PMID 11579996, 11946484, 1315502, 5636362, 8881717, 9211338
   Rhea 13890, 13889; KEGG R00160; MetaNetX MNXR99209 Closed in the default model.

2. MAR06507, EC 3.1.3.2
   FMN + H2O → Pi + riboflavin  (cytosol)
   Genes: ACP3 or ACP5 or ACP4 or ACP1 or PXYLP1 or ACP6 or ACP7
   Evidence: PMID 12623014, 14630025
   Rhea 35588, 35587; KEGG R00548; MetaNetX MNXR95393 Closed in the default model.

3. MAR06506, EC 2.7.1.26
   ATP + riboflavin → ADP + FMN + H+  (cytosol)
   Genes: RFK
   Evidence: PMID 12623014, 14630025
   Rhea 14358, 14357; KEGG R00549; MetaNetX MNXR103429

4. MAR06508, EC 2.7.7.2
   ATP + FMN + H+ → FAD + PPi  (cytosol)
   Genes: FLAD1 or LENEP
   Evidence: PMID 16643857, 2157358, 6298797
   Rhea 17238, 17237; KEGG R00161; MetaNetX MNXR95501

5. MAR06510, EC 1.5.1.38
   FAD + H+ + NADH → FADH2 + NAD+  (cytosol)
   Evidence: PMID 10620517
   KEGG R09748; MetaNetX MNXR99215 Closed in the default model.

6. MAR06511, EC 1.5.1.30
   FAD + H+ + NADPH → FADH2 + NADP+  (cytosol)
   Genes: BLVRB
   Evidence: PMID 10620517
   KEGG R09520; MetaNetX MNXR99216 Closed in the default model.

Subsystem: Riboflavin metabolism